Cardiolipin Biosynthesis CL(18:1(11Z)/22:5(4Z,7Z,10Z,13Z,16Z)/22:5(4Z,7Z,10Z,13Z,16Z)/20:4(5Z,8Z,11Z,14Z)) (SMP0028786, PW029663)

Organism: Homo sapiens
Category: Metabolic

Reactions and transport:
1. NADH + Dihydroxyacetone phosphate + Hydrogen Ion => NAD + Glycerol 3-phosphate; enzyme: Glycerol-3-phosphate dehydrogenase [NAD(+)], cytoplasmic (GPD1)
2. Glycerol 3-phosphate + cis-Vaccenoyl-CoA => Coenzyme A + LPA(18:1(11Z)/0:0); enzyme: Glycerol-3-phosphate acyltransferase 1, mitochondrial (GPAM)
3. Osbondoyl-CoA + LPA(18:1(11Z)/0:0) => Coenzyme A + PA(18:1(11Z)/22:5(4Z,7Z,10Z,13Z,16Z)); enzyme: 1-acyl-sn-glycerol-3-phosphate acyltransferase epsilon (AGPAT5)
4. Cytidine triphosphate + PA(18:1(11Z)/22:5(4Z,7Z,10Z,13Z,16Z)) => CDP-DG(18:1(11Z)/22:5(4Z,7Z,10Z,13Z,16Z)) + Pyrophosphate; enzyme: Phosphatidate cytidylyltransferase 2 (CDS2); EC 2.7.7.41
5. CDP-DG(18:1(11Z)/22:5(4Z,7Z,10Z,13Z,16Z)) + Glycerol 3-phosphate => Cytidine monophosphate + PGP(18:1(11Z)/22:5(4Z,7Z,10Z,13Z,16Z)); enzyme: CDP-diacylglycerol--glycerol-3-phosphate 3-phosphatidyltransferase, mitochondrial (PGS1); EC 2.7.8.5
6. Water + PGP(18:1(11Z)/22:5(4Z,7Z,10Z,13Z,16Z)) => PG(18:1(11Z)/22:5(4Z,7Z,10Z,13Z,16Z)) + Phosphate; enzyme: Phosphatidylglycerophosphatase and protein-tyrosine phosphatase 1 (PTPMT1)
7. PG(18:1(11Z)/22:5(4Z,7Z,10Z,13Z,16Z)) + CDP-DG(22:5(4Z,7Z,10Z,13Z,16Z)/20:4(5Z,8Z,11Z,14Z)) => Cytidine monophosphate + CL(18:1(11Z)/22:5(4Z,7Z,10Z,13Z,16Z)/22:5(4Z,7Z,10Z,13Z,16Z)/20:4(5Z,8Z,11Z,14Z)); enzyme: Cardiolipin synthase (CRLS1)

Linked pathways:
Glycolysis via Dihydroxyacetone phosphate

Proteins:
Phosphatidate cytidylyltransferase 2 (CDS2, O95674); Cardiolipin synthase (CRLS1, Q9UJA2); CDP-diacylglycerol--glycerol-3-phosphate 3-phosphatidyltransferase, mitochondrial (PGS1, Q32NB8); Glycerol-3-phosphate acyltransferase 1, mitochondrial (GPAM, Q9HCL2); Glycerol-3-phosphate dehydrogenase [NAD(+)], cytoplasmic (GPD1, P21695); Phosphatidylglycerophosphatase and protein-tyrosine phosphatase 1 (PTPMT1, Q8WUK0); 1-acyl-sn-glycerol-3-phosphate acyltransferase epsilon (AGPAT5, Q9NUQ2)

Metabolites:
CDP-DG(18:1(11Z)/22:5(4Z,7Z,10Z,13Z,16Z)); CDP-DG(22:5(4Z,7Z,10Z,13Z,16Z)/20:4(5Z,8Z,11Z,14Z)); CL(18:1(11Z)/22:5(4Z,7Z,10Z,13Z,16Z)/22:5(4Z,7Z,10Z,13Z,16Z)/20:4(5Z,8Z,11Z,14Z)); Coenzyme A; Cytidine monophosphate; Cytidine triphosphate; Dihydroxyacetone phosphate; Glycerol 3-phosphate; Hydrogen Ion; LPA(18:1(11Z)/0:0); NAD; NADH; Osbondoyl-CoA; PA(18:1(11Z)/22:5(4Z,7Z,10Z,13Z,16Z)); PG(18:1(11Z)/22:5(4Z,7Z,10Z,13Z,16Z)); PGP(18:1(11Z)/22:5(4Z,7Z,10Z,13Z,16Z)); Phosphate; Pyrophosphate; Water; cis-Vaccenoyl-CoA

Summary:
Cardiolipin (CL) is an important component of the inner mitochondrial membrane where it constitutes about 20% of the total lipid composition. It is essential for the optimal function of numerous enzymes that are involved in mitochondrial energy metabolism. (Wikipedia) Cardiolipin biosynthesis occurs mainly in the mitochondria, but there also exists an alternative synthesis route for CDP-diacylglycerol that takes place in the endoplasmic reticulum. This second route may supplement this pathway. All membrane-localized enzymes are coloured dark green in the image. First, dihydroxyacetone phosphate (or glycerone phosphate) from glycolysis is used by the cytosolic enzyme glycerol-3-phosphate dehydrogenase [NAD(+)] to synthesize sn-glycerol 3-phosphate. Second, the mitochondrial outer membrane enzyme glycerol-3-phosphate acyltransferase esterifies an acyl-group to the sn-1 position of sn-glycerol 3-phosphate to form 1-acyl-sn-glycerol 3-phosphate (lysophosphatidic acid or LPA). Third, the enzyme 1-acyl-sn-glycerol-3-phosphate acyltransferase converts LPA into phosphatidic acid (PA or 1,2-diacyl-sn-glycerol 3-phosphate) by esterifying an acyl-group to the sn-2 position of the glycerol backbone. PA is then transferred to the inner mitochondrial membrane to continue cardiolipin synthesis. Fourth, magnesium-dependent phosphatidate cytidylyltransferase catalyzes the conversion of PA into CDP-diacylglycerol. Fifth, CDP-diacylglycerol--glycerol-3-phosphate 3-phosphatidyltransferase synthesizes phosphatidylglycerophosphate (PGP). Sixth, phosphatidylglycerophosphatase and protein-tyrosine phosphatase dephosphorylates PGP to form phosphatidylglycerol (PG). Last, cardiolipin synthase catalyzes the synthesis of cardiolipin by transferring a phosphatidyl group from a second CDP-diacylglycerol to PG. It requires a divalent metal cation cofactor.

References:
PMID 16678169, PMID 21173190, PMID 22409430, PMID 18238778, PMID 16460752, PMID 24549054, PMID 7772607, PMID 14702039, PMID 17974005